phospholipid biosynthesis CL(15:0cyclo/16:1(9Z)/18:1(9Z)/15:0cyclo) (PW001136)

Organism: Escherichia coli K-12 MG1655
Source: ECMDB

Reactions of these enzymes among the pathway's metabolites
1. Dihydroxyacetone phosphate + Hydrogen Ion + NADPH => NADP + Glycerol 3-phosphate; enzyme: Glycerol-3-phosphate dehydrogenase [NAD(P)+] (gpsA)
2. DG(19:1(9Z)/18:1(9Z)/0:0) + Hydrogen Ion + Cytidine triphosphate => Pyrophosphate + CDP-DG(19:1(9Z)/18:1(9Z)); enzyme: Phosphatidate cytidylyltransferase (cdsA)
3. CDP-DG(19:1(9Z)/18:1(9Z)) + Glycerol 3-phosphate => Hydrogen Ion + Cytidine monophosphate + PGP(18:1(9Z)/18:1(9Z)); enzyme: CDP-diacylglycerol--glycerol-3-phosphate 3-phosphatidyltransferase (pgsA)
4. CDP-DG(19:1(9Z)/18:1(9Z)) + Glycerol 3-phosphate => PGP(16:0/16:0) + Cytidine monophosphate + Hydrogen Ion; enzyme: CDP-diacylglycerol--glycerol-3-phosphate 3-phosphatidyltransferase (pgsA)
5. PGP(16:0/16:0) + Water => PG(15:0/16:1) + Phosphate; enzyme: Phosphatidylglycerophosphatase A (pgpA), Phosphatidylglycerophosphatase B (pgpB)
6. Hydrogen Ion + PS(18:1(9Z)/16:0) => Carbon dioxide + PE(18:1(9Z)/15:0); enzyme: Phosphatidylserine decarboxylase proenzyme (psd)

Proteins
1-acyl-sn-glycerol-3-phosphate acyltransferase (plsC, b3018, P26647); Acyl carrier protein (acpP, b1094, P0A6A8); CDP-diacylglycerol--glycerol-3-phosphate 3-phosphatidyltransferase (pgsA, b1912, P0ABF8); CDP-diacylglycerol--serine O-phosphatidyltransferase (pssA, b2585, P23830); Cardiolipin synthase C (clsC, b1046, P75919); Glycerol-3-phosphate acyltransferase (plsB, b4041, P0A7A7); Glycerol-3-phosphate dehydrogenase [NAD(P)+] (gpsA, b3608, P0A6S7); Phosphatidate cytidylyltransferase (cdsA, b0175, P0ABG1); Phosphatidylglycerophosphatase A (pgpA, b0418, P18200); Phosphatidylglycerophosphatase B (pgpB, b1278, P0A924); Phosphatidylserine decarboxylase proenzyme (psd, b4160, P0A8K1)

Metabolites
CDP-DG(19:1(9Z)/18:1(9Z)); CL(15:0cyclo/16:1(9Z)/18:1(9Z)/15:0cyclo); Carbon dioxide; Coenzyme A; Cytidine monophosphate; Cytidine triphosphate; DG(19:1(9Z)/18:1(9Z)/0:0); Dihydroxyacetone phosphate; Ethanolamine; Glycerol 3-phosphate; Hydrogen ion; L-Serine; LPA(18:1(9Z)/0:0); NADP; NADPH; Octadecenoyl-CoA (N-C18:1CoA); PE(18:1(9Z)/15:0); PG(15:0/16:1); PGP(16:0/16:0); PGP(18:1(9Z)/18:1(9Z)); PS(18:1(9Z)/16:0); PS(19:iso/18:1(9Z)); Phosphate; Pyrophosphate; Stearoyl-CoA; Water